One subsystem of KBase model GCF_000327045.1, a genome-scale metabolic model of Thioflavicoccus mobilis 8321: 6 reactions and 8 genes.
The model file names no subsystems; reactions are grouped by the subsystem or pathway that their identifiers have in BiGG, VMH, KEGG or MetaCyc, so a group may be only a fragment of its pathway.

reaction | equation | compartment | EC | gene rule | PMID
gamma-L-Glutamyl-L-cysteine:glycine ligase (ADP-forming) | ATP + Glycine + gamma-Glutamylcysteine → ADP + Phosphate + GSH + H+ | cytosol | 6.3.2.3 | THIMO_RS12210 | -
Glutathione:hydrogen-peroxide oxidoreductase | H2O2 + 2 GSH → 2 H2O + Oxidized glutathione | cytosol | 1.11.1.9 | THIMO_RS00590 | -
glutathione:NADP+ oxidoreductase | NADP + 2 GSH ⇌ NADPH + H+ + Oxidized glutathione | cytosol | 1.6.4.2, 1.8.1.7 | THIMO_RS04945 | -
glutathione gamma-glutamylaminopeptidase | H2O + GSH ⇌ L-Glutamate + Cys-Gly | cytosol | 2.3.2.2, 3.4.19.13 | THIMO_RS12340 | -
L-Glutamate:L-cysteine gamma-ligase (ADP-forming) | ATP + L-Glutamate + L-Cysteine → ADP + Phosphate + H+ + gamma-Glutamylcysteine | cytosol | 6.3.2.2 | THIMO_RS10455 | -
L-cysteinylglycine dipeptidase | H2O + Cys-Gly ⇌ Glycine + L-Cysteine | cytosol | 3.4.11.1, 3.4.11.2, 3.4.11.23 | THIMO_RS03440 or THIMO_RS11080 or THIMO_RS07930 | -

Subsystem: Glutathione metabolism